Pathway: Riboflavin metabolism - Microbacterium sp. BH-3-3-3
KEGG pathway mih00740
Organism: Microbacterium sp. BH-3-3-3 (Prokaryotes > Bacteria > Actinomycetota > Microbacterium)
Projected from a reference pathway through KEGG orthologs, so not all of it need apply to this organism.
Class: Metabolism > Metabolism of cofactors and vitamins

[Riboflavin biosynthesis, plants and bacteria, GTP => riboflavin/FMN/FAD (module M00125, partly present)]
1. GTP => 2,5-Diamino-6-(5-phospho-D-ribosylamino)pyrimidin-4(3H)-one. GTP + 4 H2O <=> Formate + 2,5-Diamino-6-(5-phospho-D-ribosylamino)pyrimidin-4(3H)-one + 2 Orthophosphate (R00425, EC 3.5.4.25). Catalysed by 3,4-dihydroxy 2-butanone 4-phosphate synthase / GTP cyclohydrolase II: BJP65_04995.
2. 2,5-Diamino-6-(5-phospho-D-ribosylamino)pyrimidin-4(3H)-one => 5-Amino-6-(5'-phosphoribosylamino)uracil. 2,5-Diamino-6-(5-phospho-D-ribosylamino)pyrimidin-4(3H)-one + H2O <=> 5-Amino-6-(5'-phosphoribosylamino)uracil + Ammonia (R03459, EC 3.5.4.26). Catalysed by diaminohydroxyphosphoribosylaminopyrimidine deaminase / 5-amino-6-(5-phosphoribosylamino)uracil reductase: BJP65_04985.
3. 5-Amino-6-(5'-phosphoribosylamino)uracil => 5-Amino-6-(5'-phospho-D-ribitylamino)uracil. 5-Amino-6-(5'-phospho-D-ribitylamino)uracil + NADP+ <=> 5-Amino-6-(5'-phosphoribosylamino)uracil + NADPH + H+ (R03458, EC 1.1.1.193). Catalysed by diaminohydroxyphosphoribosylaminopyrimidine deaminase / 5-amino-6-(5-phosphoribosylamino)uracil reductase: BJP65_04985.
4. 5-Amino-6-(5'-phospho-D-ribitylamino)uracil => 5-Amino-6-(1-D-ribitylamino)uracil. Reaction R07280. No gene is listed for this step.
5. New starting compound: D-Ribulose 5-phosphate => L-3,4-Dihydroxybutan-2-one 4-phosphate. D-Ribulose 5-phosphate <=> L-3,4-Dihydroxybutan-2-one 4-phosphate + Formate (R07281, EC 4.1.99.12). Catalysed by 3,4-dihydroxy 2-butanone 4-phosphate synthase / GTP cyclohydrolase II: BJP65_04995.
6. 5-Amino-6-(1-D-ribitylamino)uracil + L-3,4-Dihydroxybutan-2-one 4-phosphate => 6,7-Dimethyl-8-(D-ribityl)lumazine. 5-Amino-6-(1-D-ribitylamino)uracil + L-3,4-Dihydroxybutan-2-one 4-phosphate <=> 6,7-Dimethyl-8-(D-ribityl)lumazine + 2 H2O + Orthophosphate (R04457, EC 2.5.1.78). Catalysed by 6,7-dimethyl-8-ribityllumazine synthase: BJP65_05000.
7. 6,7-Dimethyl-8-(D-ribityl)lumazine => Riboflavin. 2 6,7-Dimethyl-8-(D-ribityl)lumazine <=> Riboflavin + 5-Amino-6-(1-D-ribitylamino)uracil (R00066, EC 2.5.1.9). Catalysed by riboflavin synthase: BJP65_04990.
8. Riboflavin => FMN. ATP + Riboflavin <=> ADP + FMN (R00549, EC 2.7.1.26). Catalysed by riboflavin kinase / FMN adenylyltransferase: BJP65_03745.
9. FMN => FAD. ATP + FMN <=> Diphosphate + FAD (R00161, EC 2.7.7.2). Catalysed by riboflavin kinase / FMN adenylyltransferase: BJP65_03745.

[Further reactions]
- FMN => Reduced FMN. Reduced FMN + NADP+ <=> FMN + NADPH + H+ (R05706, EC 1.5.1.38). Catalysed by FMN reductase: BJP65_03620.
- Prenol => Dimethylallyl phosphate. Prenol + ATP <=> Dimethylallyl phosphate + ADP (R12897, EC 2.7.1.-). Catalysed by hydroxyethylthiazole kinase: BJP65_10405.
